Fatty acid metabolism - Acidovorax sp. JS42
KEGG pathway ajs01212
Organism: Acidovorax sp. JS42 (Prokaryotes > Bacteria > Betaproteobacteria > Acidovorax)
Genes are placed on KEGG's reference pathway by orthology. The organism may not use every step.
Class: Pathway map

[Fatty acid biosynthesis, elongation (module M00083, complete in this genome)]
1) Acetyl-[acyl-carrier protein] + Malonyl-[acyl-carrier protein] => Acetoacetyl-[acp]. Acetyl-[acyl-carrier protein] + Malonyl-[acyl-carrier protein] <=> Acetoacetyl-[acp] + CO2 + Acyl-carrier protein (R04355, EC 2.3.1.179, 2.3.1.41). Catalysed by 3-oxoacyl-[acyl-carrier-protein] synthase I: Ajs_0526; 3-oxoacyl-[acyl-carrier-protein] synthase II: Ajs_2442, Ajs_3276.
2) Acetoacetyl-[acp] => (3R)-3-Hydroxybutanoyl-[acyl-carrier protein]. (3R)-3-Hydroxybutanoyl-[acyl-carrier protein] + NADP+ <=> Acetoacetyl-[acp] + NADPH + H+ (R04533, EC 1.1.1.100). Catalysed by 3-oxoacyl-[acyl-carrier protein] reductase: Ajs_3278, Ajs_3977.
3) (3R)-3-Hydroxybutanoyl-[acyl-carrier protein] => But-2-enoyl-[acyl-carrier protein]. (3R)-3-Hydroxybutanoyl-[acyl-carrier protein] <=> But-2-enoyl-[acyl-carrier protein] + H2O (R04428, EC 4.2.1.59). Catalysed by 3-hydroxyacyl-[acyl-carrier protein] dehydratase / trans-2-decenoyl-[acyl-carrier protein] isomerase: Ajs_0525; 3-hydroxyacyl-[acyl-carrier-protein] dehydratase: Ajs_2574.
4) But-2-enoyl-[acyl-carrier protein] => Butyryl-[acp]. Butyryl-[acp] + NAD+ <=> But-2-enoyl-[acyl-carrier protein] + NADH + H+ (R04429, EC 1.3.1.9). Catalysed by enoyl-[acyl-carrier protein] reductase I: Ajs_1809. Alternatively: Butyryl-[acp] + NADP+ <=> But-2-enoyl-[acyl-carrier protein] + NADPH + H+ (R04430, EC 1.3.1.10). Catalysed by enoyl-[acyl-carrier protein] reductase I: Ajs_1809.
5) Butyryl-[acp] + Malonyl-[acyl-carrier protein] => 3-Oxohexanoyl-[acp]. Butyryl-[acp] + Malonyl-[acyl-carrier protein] <=> 3-Oxohexanoyl-[acp] + CO2 + Acyl-carrier protein (R04952, EC 2.3.1.179, 2.3.1.41). Catalysed by 3-oxoacyl-[acyl-carrier-protein] synthase I: Ajs_0526; 3-oxoacyl-[acyl-carrier-protein] synthase II: Ajs_2442, Ajs_3276.
6) 3-Oxohexanoyl-[acp] => (3R)-3-Hydroxyhexanoyl-[acyl-carrier protein]. (3R)-3-Hydroxyhexanoyl-[acyl-carrier protein] + NADP+ <=> 3-Oxohexanoyl-[acp] + NADPH + H+ (R04953, EC 1.1.1.100). Catalysed by 3-oxoacyl-[acyl-carrier protein] reductase: Ajs_3278, Ajs_3977.
7) (3R)-3-Hydroxyhexanoyl-[acyl-carrier protein] => trans-Hex-2-enoyl-[acp]. (3R)-3-Hydroxyhexanoyl-[acyl-carrier protein] <=> trans-Hex-2-enoyl-[acp] + H2O (R04954, EC 4.2.1.59). Catalysed by 3-hydroxyacyl-[acyl-carrier protein] dehydratase / trans-2-decenoyl-[acyl-carrier protein] isomerase: Ajs_0525; 3-hydroxyacyl-[acyl-carrier-protein] dehydratase: Ajs_2574.
8) trans-Hex-2-enoyl-[acp] => Hexanoyl-[acp]. Hexanoyl-[acp] + NAD+ <=> trans-Hex-2-enoyl-[acp] + NADH + H+ (R04955, EC 1.3.1.9). Catalysed by enoyl-[acyl-carrier protein] reductase I: Ajs_1809. Alternatively: Hexanoyl-[acp] + NADP+ <=> trans-Hex-2-enoyl-[acp] + NADPH + H+ (R04956, EC 1.3.1.10). Catalysed by enoyl-[acyl-carrier protein] reductase I: Ajs_1809.
9) Hexanoyl-[acp] + Malonyl-[acyl-carrier protein] => 3-Oxooctanoyl-[acp]. Hexanoyl-[acp] + Malonyl-[acyl-carrier protein] <=> 3-Oxooctanoyl-[acp] + CO2 + Acyl-carrier protein (R04957, EC 2.3.1.179, 2.3.1.41). Catalysed by 3-oxoacyl-[acyl-carrier-protein] synthase I: Ajs_0526; 3-oxoacyl-[acyl-carrier-protein] synthase II: Ajs_2442, Ajs_3276.
10) 3-Oxooctanoyl-[acp] => (3R)-3-Hydroxyoctanoyl-[acyl-carrier protein]. (3R)-3-Hydroxyoctanoyl-[acyl-carrier protein] + NADP+ <=> 3-Oxooctanoyl-[acp] + NADPH + H+ (R04536, EC 1.1.1.100). Catalysed by 3-oxoacyl-[acyl-carrier protein] reductase: Ajs_3278, Ajs_3977.
11) (3R)-3-Hydroxyoctanoyl-[acyl-carrier protein] => trans-Oct-2-enoyl-[acp]. (3R)-3-Hydroxyoctanoyl-[acyl-carrier protein] <=> trans-Oct-2-enoyl-[acp] + H2O (R04537, EC 4.2.1.59). Catalysed by 3-hydroxyacyl-[acyl-carrier protein] dehydratase / trans-2-decenoyl-[acyl-carrier protein] isomerase: Ajs_0525; 3-hydroxyacyl-[acyl-carrier-protein] dehydratase: Ajs_2574.
12) trans-Oct-2-enoyl-[acp] => Octanoyl-[acp]. Octanoyl-[acp] + NAD+ <=> trans-Oct-2-enoyl-[acp] + NADH + H+ (R04958, EC 1.3.1.9). Catalysed by enoyl-[acyl-carrier protein] reductase I: Ajs_1809. Alternatively: Octanoyl-[acp] + NADP+ <=> trans-Oct-2-enoyl-[acp] + NADPH + H+ (R04959, EC 1.3.1.10). Catalysed by enoyl-[acyl-carrier protein] reductase I: Ajs_1809.
13) Octanoyl-[acp] + Malonyl-[acyl-carrier protein] => 3-Oxodecanoyl-[acp]. Octanoyl-[acp] + Malonyl-[acyl-carrier protein] <=> 3-Oxodecanoyl-[acp] + CO2 + Acyl-carrier protein (R04960, EC 2.3.1.179, 2.3.1.41). Catalysed by 3-oxoacyl-[acyl-carrier-protein] synthase I: Ajs_0526; 3-oxoacyl-[acyl-carrier-protein] synthase II: Ajs_2442, Ajs_3276.
14) 3-Oxodecanoyl-[acp] => (3R)-3-Hydroxydecanoyl-[acyl-carrier protein]. (3R)-3-Hydroxydecanoyl-[acyl-carrier protein] + NADP+ <=> 3-Oxodecanoyl-[acp] + NADPH (R04534, EC 1.1.1.100). Catalysed by 3-oxoacyl-[acyl-carrier protein] reductase: Ajs_3278, Ajs_3977.
15) (3R)-3-Hydroxydecanoyl-[acyl-carrier protein] => trans-Dec-2-enoyl-[acp]. (3R)-3-Hydroxydecanoyl-[acyl-carrier protein] <=> trans-Dec-2-enoyl-[acp] + H2O (R04535, EC 4.2.1.59). Catalysed by 3-hydroxyacyl-[acyl-carrier protein] dehydratase / trans-2-decenoyl-[acyl-carrier protein] isomerase: Ajs_0525; 3-hydroxyacyl-[acyl-carrier-protein] dehydratase: Ajs_2574.
16) trans-Dec-2-enoyl-[acp] => Decanoyl-[acp]. Decanoyl-[acp] + NAD+ <=> trans-Dec-2-enoyl-[acp] + NADH + H+ (R04961, EC 1.3.1.9). Catalysed by enoyl-[acyl-carrier protein] reductase I: Ajs_1809. Alternatively: Decanoyl-[acp] + NADP+ <=> trans-Dec-2-enoyl-[acp] + NADPH + H+ (R04962, EC 1.3.1.10). Catalysed by enoyl-[acyl-carrier protein] reductase I: Ajs_1809.
17) Decanoyl-[acp] + Malonyl-[acyl-carrier protein] => 3-Oxododecanoyl-[acp]. Decanoyl-[acp] + Malonyl-[acyl-carrier protein] <=> 3-Oxododecanoyl-[acp] + CO2 + Acyl-carrier protein (R04963, EC 2.3.1.179, 2.3.1.41). Catalysed by 3-oxoacyl-[acyl-carrier-protein] synthase I: Ajs_0526; 3-oxoacyl-[acyl-carrier-protein] synthase II: Ajs_2442, Ajs_3276.
18) 3-Oxododecanoyl-[acp] => (3R)-3-Hydroxydodecanoyl-[acyl-carrier protein]. (3R)-3-Hydroxydodecanoyl-[acyl-carrier protein] + NADP+ <=> 3-Oxododecanoyl-[acp] + NADPH + H+ (R04964, EC 1.1.1.100). Catalysed by 3-oxoacyl-[acyl-carrier protein] reductase: Ajs_3278, Ajs_3977.
19) (3R)-3-Hydroxydodecanoyl-[acyl-carrier protein] => trans-Dodec-2-enoyl-[acp]. (3R)-3-Hydroxydodecanoyl-[acyl-carrier protein] <=> trans-Dodec-2-enoyl-[acp] + H2O (R04965, EC 4.2.1.59). Catalysed by 3-hydroxyacyl-[acyl-carrier protein] dehydratase / trans-2-decenoyl-[acyl-carrier protein] isomerase: Ajs_0525; 3-hydroxyacyl-[acyl-carrier-protein] dehydratase: Ajs_2574.
20) trans-Dodec-2-enoyl-[acp] => Dodecanoyl-[acyl-carrier protein]. Dodecanoyl-[acyl-carrier protein] + NAD+ <=> trans-Dodec-2-enoyl-[acp] + NADH + H+ (R04724, EC 1.3.1.9). Catalysed by enoyl-[acyl-carrier protein] reductase I: Ajs_1809. Alternatively: Dodecanoyl-[acyl-carrier protein] + NADP+ <=> trans-Dodec-2-enoyl-[acp] + NADPH + H+ (R04725, EC 1.3.1.10). Catalysed by enoyl-[acyl-carrier protein] reductase I: Ajs_1809.
21) Dodecanoyl-[acyl-carrier protein] + Malonyl-[acyl-carrier protein] => 3-Oxotetradecanoyl-[acp]. Dodecanoyl-[acyl-carrier protein] + Malonyl-[acyl-carrier protein] <=> 3-Oxotetradecanoyl-[acp] + CO2 + Acyl-carrier protein (R04726, EC 2.3.1.179, 2.3.1.41). Catalysed by 3-oxoacyl-[acyl-carrier-protein] synthase I: Ajs_0526; 3-oxoacyl-[acyl-carrier-protein] synthase II: Ajs_2442, Ajs_3276.
22) 3-Oxotetradecanoyl-[acp] => (3R)-3-Hydroxytetradecanoyl-[acyl-carrier protein]. (3R)-3-Hydroxytetradecanoyl-[acyl-carrier protein] + NADP+ <=> 3-Oxotetradecanoyl-[acp] + NADPH + H+ (R04566, EC 1.1.1.100). Catalysed by 3-oxoacyl-[acyl-carrier protein] reductase: Ajs_3278, Ajs_3977.
23) (3R)-3-Hydroxytetradecanoyl-[acyl-carrier protein] => trans-Tetradec-2-enoyl-[acp]. (3R)-3-Hydroxytetradecanoyl-[acyl-carrier protein] <=> trans-Tetradec-2-enoyl-[acp] + H2O (R04568, EC 4.2.1.59). Catalysed by 3-hydroxyacyl-[acyl-carrier protein] dehydratase / trans-2-decenoyl-[acyl-carrier protein] isomerase: Ajs_0525; 3-hydroxyacyl-[acyl-carrier-protein] dehydratase: Ajs_2574.
24) trans-Tetradec-2-enoyl-[acp] => Tetradecanoyl-[acp]. Tetradecanoyl-[acp] + NAD+ <=> trans-Tetradec-2-enoyl-[acp] + NADH + H+ (R04966, EC 1.3.1.9). Catalysed by enoyl-[acyl-carrier protein] reductase I: Ajs_1809. Alternatively: Tetradecanoyl-[acp] + NADP+ <=> trans-Tetradec-2-enoyl-[acp] + NADPH + H+ (R04967, EC 1.3.1.10). Catalysed by enoyl-[acyl-carrier protein] reductase I: Ajs_1809.
25) Tetradecanoyl-[acp] + Malonyl-[acyl-carrier protein] => 3-Oxohexadecanoyl-[acp]. Tetradecanoyl-[acp] + Malonyl-[acyl-carrier protein] <=> 3-Oxohexadecanoyl-[acp] + CO2 + Acyl-carrier protein (R04968, EC 2.3.1.179, 2.3.1.41). Catalysed by 3-oxoacyl-[acyl-carrier-protein] synthase I: Ajs_0526; 3-oxoacyl-[acyl-carrier-protein] synthase II: Ajs_2442, Ajs_3276.
26) 3-Oxohexadecanoyl-[acp] => (3R)-3-Hydroxypalmitoyl-[acyl-carrier protein]. (3R)-3-Hydroxypalmitoyl-[acyl-carrier protein] + NADP+ <=> 3-Oxohexadecanoyl-[acp] + NADPH + H+ (R04543, EC 1.1.1.100). Catalysed by 3-oxoacyl-[acyl-carrier protein] reductase: Ajs_3278, Ajs_3977.
27) (3R)-3-Hydroxypalmitoyl-[acyl-carrier protein] => trans-Hexadec-2-enoyl-[acp]. (3R)-3-Hydroxypalmitoyl-[acyl-carrier protein] <=> trans-Hexadec-2-enoyl-[acp] + H2O (R04544, EC 4.2.1.59). Catalysed by 3-hydroxyacyl-[acyl-carrier protein] dehydratase / trans-2-decenoyl-[acyl-carrier protein] isomerase: Ajs_0525; 3-hydroxyacyl-[acyl-carrier-protein] dehydratase: Ajs_2574.
28) trans-Hexadec-2-enoyl-[acp] => Hexadecanoyl-[acp]. Hexadecanoyl-[acp] + NAD+ <=> trans-Hexadec-2-enoyl-[acp] + NADH + H+ (R04969, EC 1.3.1.9). Catalysed by enoyl-[acyl-carrier protein] reductase I: Ajs_1809. Alternatively: Hexadecanoyl-[acp] + NADP+ <=> trans-Hexadec-2-enoyl-[acp] + NADPH + H+ (R04970, EC 1.3.1.10). Catalysed by enoyl-[acyl-carrier protein] reductase I: Ajs_1809.

[beta-Oxidation (module M00087, complete in this genome)]
1) Palmitoyl-CoA => trans-Hexadec-2-enoyl-CoA. Palmitoyl-CoA + FAD <=> trans-Hexadec-2-enoyl-CoA + FADH2 (R01279, EC 1.3.8.7, 1.3.8.8). Catalysed by acyl-CoA dehydrogenase: Ajs_0062, Ajs_0118, Ajs_0230, Ajs_1777; long-chain-acyl-CoA dehydrogenase: Ajs_0103.
2) trans-Hexadec-2-enoyl-CoA <=> (S)-3-Hydroxyhexadecanoyl-CoA. (S)-3-Hydroxyhexadecanoyl-CoA <=> trans-Hexadec-2-enoyl-CoA + H2O (R04738, EC 4.2.1.17). Catalysed by enoyl-CoA hydratase: Ajs_3623.
3) (S)-3-Hydroxyhexadecanoyl-CoA <=> 3-Oxopalmitoyl-CoA. (S)-3-Hydroxyhexadecanoyl-CoA + NAD+ <=> 3-Oxopalmitoyl-CoA + NADH + H+ (R04737, EC 1.1.1.35). Catalysed by 3-hydroxyacyl-CoA dehydrogenase: Ajs_0594, Ajs_1684, Ajs_3739.
4) 3-Oxopalmitoyl-CoA <=> Tetradecanoyl-CoA + Acetyl-CoA. Tetradecanoyl-CoA + Acetyl-CoA <=> CoA + 3-Oxopalmitoyl-CoA (R03991, EC 2.3.1.16). Catalysed by acetyl-CoA acyltransferase: Ajs_0105, Ajs_1685, Ajs_3738, Ajs_0595, Ajs_3548.
5) Tetradecanoyl-CoA => trans-Tetradec-2-enoyl-CoA. Tetradecanoyl-CoA + FAD <=> trans-Tetradec-2-enoyl-CoA + FADH2 (R03990, EC 1.3.8.7, 1.3.8.8). Catalysed by acyl-CoA dehydrogenase: Ajs_0062, Ajs_0118, Ajs_0230, Ajs_1777; long-chain-acyl-CoA dehydrogenase: Ajs_0103.
6) trans-Tetradec-2-enoyl-CoA <=> (S)-3-Hydroxytetradecanoyl-CoA. (S)-3-Hydroxytetradecanoyl-CoA <=> trans-Tetradec-2-enoyl-CoA + H2O (R04740, EC 4.2.1.17). Catalysed by enoyl-CoA hydratase: Ajs_3623.
7) (S)-3-Hydroxytetradecanoyl-CoA <=> 3-Oxotetradecanoyl-CoA. (S)-3-Hydroxytetradecanoyl-CoA + NAD+ <=> 3-Oxotetradecanoyl-CoA + NADH (R04739, EC 1.1.1.35). Catalysed by 3-hydroxyacyl-CoA dehydrogenase: Ajs_0594, Ajs_1684, Ajs_3739.
8) 3-Oxotetradecanoyl-CoA <=> Lauroyl-CoA + Acetyl-CoA. Lauroyl-CoA + Acetyl-CoA <=> CoA + 3-Oxotetradecanoyl-CoA (R03858, EC 2.3.1.16). Catalysed by acetyl-CoA acyltransferase: Ajs_0105, Ajs_1685, Ajs_3738, Ajs_0595, Ajs_3548.
9) Lauroyl-CoA => 2-trans-Dodecenoyl-CoA. Lauroyl-CoA + FAD <=> 2-trans-Dodecenoyl-CoA + FADH2 (R03857, EC 1.3.8.7, 1.3.8.8). Catalysed by acyl-CoA dehydrogenase: Ajs_0062, Ajs_0118, Ajs_0230, Ajs_1777; long-chain-acyl-CoA dehydrogenase: Ajs_0103.
10) 2-trans-Dodecenoyl-CoA <=> (S)-3-Hydroxydodecanoyl-CoA. (S)-3-Hydroxydodecanoyl-CoA <=> 2-trans-Dodecenoyl-CoA + H2O (R04170, EC 4.2.1.17). Catalysed by enoyl-CoA hydratase: Ajs_3623.
11) (S)-3-Hydroxydodecanoyl-CoA <=> 3-Oxododecanoyl-CoA. (S)-3-Hydroxydodecanoyl-CoA + NAD+ <=> 3-Oxododecanoyl-CoA + NADH + H+ (R04741, EC 1.1.1.35). Catalysed by 3-hydroxyacyl-CoA dehydrogenase: Ajs_0594, Ajs_1684, Ajs_3739.
12) 3-Oxododecanoyl-CoA <=> Decanoyl-CoA + Acetyl-CoA. Decanoyl-CoA + Acetyl-CoA <=> CoA + 3-Oxododecanoyl-CoA (R04742, EC 2.3.1.16). Catalysed by acetyl-CoA acyltransferase: Ajs_0105, Ajs_1685, Ajs_3738, Ajs_0595, Ajs_3548.
13) Decanoyl-CoA => trans-Dec-2-enoyl-CoA. Decanoyl-CoA + FAD <=> trans-Dec-2-enoyl-CoA + FADH2 (R04754, EC 1.3.8.7, 1.3.8.8). Catalysed by acyl-CoA dehydrogenase: Ajs_0062, Ajs_0118, Ajs_0230, Ajs_1777; long-chain-acyl-CoA dehydrogenase: Ajs_0103.
14) trans-Dec-2-enoyl-CoA <=> (S)-Hydroxydecanoyl-CoA. (S)-Hydroxydecanoyl-CoA <=> trans-Dec-2-enoyl-CoA + H2O (R04744, EC 4.2.1.17). Catalysed by enoyl-CoA hydratase: Ajs_3623.
15) (S)-Hydroxydecanoyl-CoA <=> 3-Oxodecanoyl-CoA. (S)-Hydroxydecanoyl-CoA + NAD+ <=> 3-Oxodecanoyl-CoA + NADH + H+ (R04743, EC 1.1.1.35). Catalysed by 3-hydroxyacyl-CoA dehydrogenase: Ajs_0594, Ajs_1684, Ajs_3739.
16) 3-Oxodecanoyl-CoA <=> Octanoyl-CoA + Acetyl-CoA. Octanoyl-CoA + Acetyl-CoA <=> CoA + 3-Oxodecanoyl-CoA (R03778, EC 2.3.1.16). Catalysed by acetyl-CoA acyltransferase: Ajs_0105, Ajs_1685, Ajs_3738, Ajs_0595, Ajs_3548.
17) Octanoyl-CoA => trans-Oct-2-enoyl-CoA. Octanoyl-CoA + FAD <=> trans-Oct-2-enoyl-CoA + FADH2 (R03777, EC 1.3.8.7, 1.3.8.8). Catalysed by acyl-CoA dehydrogenase: Ajs_0062, Ajs_0118, Ajs_0230, Ajs_1777; long-chain-acyl-CoA dehydrogenase: Ajs_0103.
18) trans-Oct-2-enoyl-CoA <=> (S)-3-Hydroxyoctanoyl-CoA. (S)-3-Hydroxyoctanoyl-CoA <=> trans-Oct-2-enoyl-CoA + H2O (R04746, EC 4.2.1.17). Catalysed by enoyl-CoA hydratase: Ajs_3623.
19) (S)-3-Hydroxyoctanoyl-CoA <=> 3-Oxooctanoyl-CoA. (S)-3-Hydroxyoctanoyl-CoA + NAD+ <=> 3-Oxooctanoyl-CoA + NADH + H+ (R04745, EC 1.1.1.35). Catalysed by 3-hydroxyacyl-CoA dehydrogenase: Ajs_0594, Ajs_1684, Ajs_3739.
20) 3-Oxooctanoyl-CoA <=> Hexanoyl-CoA + Acetyl-CoA. Hexanoyl-CoA + Acetyl-CoA <=> CoA + 3-Oxooctanoyl-CoA (R04747, EC 2.3.1.16). Catalysed by acetyl-CoA acyltransferase: Ajs_0105, Ajs_1685, Ajs_3738, Ajs_0595, Ajs_3548.
21) Hexanoyl-CoA => trans-Hex-2-enoyl-CoA. Hexanoyl-CoA + FAD <=> trans-Hex-2-enoyl-CoA + FADH2 (R04751, EC 1.3.8.1, 1.3.8.7, 1.3.8.8). Catalysed by butyryl-CoA dehydrogenase: Ajs_3774; acyl-CoA dehydrogenase: Ajs_0062, Ajs_0118, Ajs_0230, Ajs_1777; long-chain-acyl-CoA dehydrogenase: Ajs_0103.
22) trans-Hex-2-enoyl-CoA <=> (S)-Hydroxyhexanoyl-CoA. (S)-Hydroxyhexanoyl-CoA <=> trans-Hex-2-enoyl-CoA + H2O (R04749, EC 4.2.1.17). Catalysed by enoyl-CoA hydratase: Ajs_3623.
23) (S)-Hydroxyhexanoyl-CoA <=> 3-Oxohexanoyl-CoA. (S)-Hydroxyhexanoyl-CoA + NAD+ <=> 3-Oxohexanoyl-CoA + NADH + H+ (R04748, EC 1.1.1.35). Catalysed by 3-hydroxyacyl-CoA dehydrogenase: Ajs_0594, Ajs_1684, Ajs_3739.
24) 3-Oxohexanoyl-CoA <=> Butanoyl-CoA + Acetyl-CoA. Acetyl-CoA + Butanoyl-CoA <=> CoA + 3-Oxohexanoyl-CoA (R01177, EC 2.3.1.16, 2.3.1.9). Catalysed by acetyl-CoA C-acetyltransferase: Ajs_0014, Ajs_0105, Ajs_0124, Ajs_1685, Ajs_1931, Ajs_2073, Ajs_2317, Ajs_3738, Ajs_3776; acetyl-CoA acyltransferase: Ajs_0105, Ajs_1685, Ajs_3738, Ajs_0595, Ajs_3548.
25) Butanoyl-CoA <=> Crotonoyl-CoA. Butanoyl-CoA + FAD <=> FADH2 + Crotonoyl-CoA (R01175, EC 1.3.8.1, 1.3.8.7). Catalysed by butyryl-CoA dehydrogenase: Ajs_3774; acyl-CoA dehydrogenase: Ajs_0062, Ajs_0118, Ajs_0230, Ajs_1777.
26) Crotonoyl-CoA <=> (S)-3-Hydroxybutanoyl-CoA. (S)-3-Hydroxybutanoyl-CoA <=> Crotonoyl-CoA + H2O (R03026, EC 4.2.1.17). Catalysed by enoyl-CoA hydratase: Ajs_3623.
27) (S)-3-Hydroxybutanoyl-CoA <=> Acetoacetyl-CoA. (S)-3-Hydroxybutanoyl-CoA + NAD+ <=> Acetoacetyl-CoA + NADH + H+ (R01975, EC 1.1.1.35). Catalysed by 3-hydroxyacyl-CoA dehydrogenase: Ajs_0594, Ajs_1684, Ajs_3739.
28) Acetoacetyl-CoA <=> Acetyl-CoA. 2 Acetyl-CoA <=> CoA + Acetoacetyl-CoA (R00238, EC 2.3.1.16, 2.3.1.9). Catalysed by acetyl-CoA C-acetyltransferase: Ajs_0014, Ajs_0105, Ajs_0124, Ajs_1685, Ajs_1931, Ajs_2073, Ajs_2317, Ajs_3738, Ajs_3776; acetyl-CoA acyltransferase: Ajs_0105, Ajs_1685, Ajs_3738, Ajs_0595, Ajs_3548.

[Fatty acid biosynthesis, initiation (module M00082, complete in this genome)]
1) Acetyl-CoA => Malonyl-CoA. ATP + Acetyl-CoA + HCO3- <=> ADP + Orthophosphate + Malonyl-CoA (R00742, EC 6.4.1.2). Catalysed by acetyl-CoA carboxylase, biotin carboxylase subunit: Ajs_3638; acetyl-CoA carboxylase carboxyl transferase subunit alpha: Ajs_1625; acetyl-CoA carboxylase carboxyl transferase subunit beta: Ajs_3241; acetyl-CoA carboxylase biotin carboxyl carrier protein: Ajs_3639.
2) Malonyl-CoA => Malonyl-[acyl-carrier protein]. Malonyl-CoA + Acyl-carrier protein <=> CoA + Malonyl-[acyl-carrier protein] (R01626, EC 2.3.1.39). Catalysed by [acyl-carrier-protein] S-malonyltransferase: Ajs_3279.
3) From the substrate of step 1: Acetyl-CoA => Acetyl-[acyl-carrier protein]. Reaction R01624. No gene is listed for this step.
4) Acetyl-[acyl-carrier protein] + Malonyl-[acyl-carrier protein] => Acetoacetyl-[acp]. Reaction R04355 (Ajs_0526, Ajs_2442, Ajs_3276), as in step 1 of module M00083.
* Alternative to steps 3-4: Acetyl-CoA + Malonyl-[acyl-carrier protein] => Acetoacetyl-[acp]. Acetyl-CoA + Malonyl-[acyl-carrier protein] <=> Acetoacetyl-[acp] + CoA + CO2 (R10707, EC 2.3.1.180). Catalysed by 3-oxoacyl-[acyl-carrier-protein] synthase III: Ajs_3280.

[Further reactions]
* Hexadecanoic acid => Palmitoyl-CoA. ATP + Hexadecanoic acid + CoA <=> AMP + Palmitoyl-CoA + Diphosphate (R01280, EC 6.2.1.3). Catalysed by long-chain-fatty-acid---CoA ligase: Ajs_0104, Ajs_0470, Ajs_0516, Ajs_2038, Ajs_2318, Ajs_3950.
* Hexadecanoyl-[acp] => 3-Oxostearoyl-[acp]. Hexadecanoyl-[acp] + Malonyl-[acyl-carrier protein] <=> 3-Oxostearoyl-[acp] + Acyl-carrier protein + CO2 (R07762, EC 2.3.1.179, 2.3.1.41). Catalysed by 3-oxoacyl-[acyl-carrier-protein] synthase I: Ajs_0526; 3-oxoacyl-[acyl-carrier-protein] synthase II: Ajs_2442, Ajs_3276.
* 3-Oxostearoyl-[acp] => (3R)-3-Hydroxyoctadecanoyl-[acyl-carrier protein]. 3-Oxostearoyl-[acp] + NADPH + H+ <=> (3R)-3-Hydroxyoctadecanoyl-[acyl-carrier protein] + NADP+ (R07763, EC 1.1.1.100). Catalysed by 3-oxoacyl-[acyl-carrier protein] reductase: Ajs_3278, Ajs_3977.
* (3R)-3-Hydroxyoctadecanoyl-[acyl-carrier protein] => (2E)-Octadecenoyl-[acp]. (3R)-3-Hydroxyoctadecanoyl-[acyl-carrier protein] <=> (2E)-Octadecenoyl-[acp] + H2O (R07764, EC 2.3.1.-, 4.2.1.-). Catalysed by 3-hydroxyacyl-[acyl-carrier-protein] dehydratase: Ajs_2574.
* (2E)-Octadecenoyl-[acp] => Octadecanoyl-[acyl-carrier protein]. (2E)-Octadecenoyl-[acp] + NADH + H+ <=> Octadecanoyl-[acyl-carrier protein] + NAD+ (R07765, EC 1.3.1.9). Catalysed by enoyl-[acyl-carrier protein] reductase I: Ajs_1809.
* Links Stearoyl-CoA and Oleoyl-CoA. Stearoyl-CoA + 2 Ferrocytochrome b5 + Oxygen + 2 H+ <=> Oleoyl-CoA + 2 Ferricytochrome b5 + 2 H2O (R02222, EC 1.14.19.1). Catalysed by stearoyl-CoA desaturase (Delta-9 desaturase): Ajs_3386.

[Modules complete in this genome]
* beta-Oxidation, acyl-CoA synthesis (M00086)
* Fatty acid biosynthesis, initiation (M00082)
* Fatty acid biosynthesis, elongation (M00083)
* beta-Oxidation (M00087)
